# Pyrimidine metabolism - Rhodococcus sp. DMU1
KEGG pathway rhdm00240
Organism: Rhodococcus sp. DMU1 (Prokaryotes > Bacteria > Actinomycetota > Rhodococcus)
The steps and any description are KEGG's general ones. This genome's genes are matched to them by orthology.
Only part of this genome's gene assignments is listed here.
Class: Metabolism > Nucleotide metabolism

Pyrimidine deoxyribonucleotide biosynthesis, UDP => dTTP (module M00938, complete in this genome)
(1) UDP => dUDP. Reaction R02018.
(2) dUDP <=> dUTP. ATP + dUDP <=> ADP + dUTP (R02331, EC 2.7.4.6). Catalysed by nucleoside-diphosphate kinase: ndk (HFP48_11650).
(3) dUTP => dUMP. dUTP + H2O <=> dUMP + Diphosphate (R02100, EC 3.6.1.23). Catalysed by dUTP diphosphatase: dut (HFP48_12785).
(4) dUMP => dTMP. Reaction R02101 or R06613.
(5) dTMP => dTDP. Reaction R02094.
(6) dTDP <=> dTTP. ATP + dTDP <=> ADP + dTTP (R02093, EC 2.7.4.6). Catalysed by nucleoside-diphosphate kinase: ndk.

Further reactions
  L-Glutamine => Carbamoyl phosphate. 2 ATP + L-Glutamine + HCO3- + H2O <=> 2 ADP + Orthophosphate + L-Glutamate + Carbamoyl phosphate (R00575, EC 6.3.5.5). Catalysed by carbamoyl-phosphate synthase large subunit: carB (HFP48_13535); carbamoyl-phosphate synthase small subunit: carA (HFP48_13530).
  Orotidine 5'-phosphate => UMP. Orotidine 5'-phosphate <=> UMP + CO2 (R00965, EC 4.1.1.23). Catalysed by orotidine-5'-phosphate decarboxylase: pyrF (HFP48_13540).
  Uracil => (Z)-3-Ureidoacrylate peracid. Uracil + Reduced FMN + Oxygen <=> (Z)-3-Ureidoacrylate peracid + FMN (R09936, EC 1.14.99.46). Catalysed by pyrimidine oxygenase: rutA (HFP48_10230).
  UDP <=> UTP. ATP + UDP <=> ADP + UTP (R00156, EC 2.7.4.6). Catalysed by nucleoside-diphosphate kinase: ndk.
  CTP <=> CDP. ATP + CDP <=> ADP + CTP (R00570, EC 2.7.4.6). Catalysed by nucleoside-diphosphate kinase: ndk.
  Uracil => UMP. UMP + Diphosphate <=> Uracil + 5-Phospho-alpha-D-ribose 1-diphosphate (R00966, EC 2.4.2.9). Catalysed by uracil phosphoribosyltransferase: upp (HFP48_18110); pyrimidine operon attenuation protein / uracil phosphoribosyltransferase: pyrR (HFP48_13510).
  dCDP <=> dCTP. ATP + dCDP <=> ADP + dCTP (R02326, EC 2.7.4.6). Catalysed by nucleoside-diphosphate kinase: ndk.
  2'-Deoxy-5-hydroxymethylcytidine-5'-diphosphate => 2'-Deoxy-5-hydroxymethylcytidine-5'-triphosphate. 2'-Deoxy-5-hydroxymethylcytidine-5'-diphosphate + ATP <=> 2'-Deoxy-5-hydroxymethylcytidine-5'-triphosphate + ADP (R00139, EC 2.7.4.6). Catalysed by nucleoside-diphosphate kinase: ndk.

Modules complete in this genome
  Pyrimidine deoxyribonucleotide biosynthesis, UDP => dTTP (M00938)
